Organism: Homo sapiens

Pathways:
De Novo Triacylglycerol Biosynthesis TG(18:0/18:4(6Z,9Z,12Z,15Z)/22:1(13Z)) (SMP18753); De Novo Triacylglycerol Biosynthesis TG(18:0/18:4(6Z,9Z,12Z,15Z)/22:2(13Z,16Z)) (SMP18758); De Novo Triacylglycerol Biosynthesis TG(18:0/18:4(6Z,9Z,12Z,15Z)/22:4(7Z,10Z,13Z,16Z)) (SMP18759); De Novo Triacylglycerol Biosynthesis TG(18:0/18:4(6Z,9Z,12Z,15Z)/22:5(4Z,7Z,10Z,13Z,16Z)) (SMP18760); De Novo Triacylglycerol Biosynthesis TG(18:0/18:4(6Z,9Z,12Z,15Z)/22:5(7Z,10Z,13Z,16Z,19Z)) (SMP18765); De Novo Triacylglycerol Biosynthesis TG(18:0/18:4(6Z,9Z,12Z,15Z)/22:6(4Z,7Z,10Z,13Z,16Z,19Z)) (SMP18766); De Novo Triacylglycerol Biosynthesis TG(18:0/18:4(6Z,9Z,12Z,15Z)/24:0) (SMP18746); De Novo Triacylglycerol Biosynthesis TG(18:0/18:4(6Z,9Z,12Z,15Z)/24:1(15Z)) (SMP18754); De Novo Triacylglycerol Biosynthesis TG(18:0/20:0/14:1(9Z)) (SMP18329); De Novo Triacylglycerol Biosynthesis TG(18:0/20:0/16:1(9Z)) (SMP18330); De Novo Triacylglycerol Biosynthesis TG(18:0/20:0/18:0) (SMP18326); De Novo Triacylglycerol Biosynthesis TG(18:0/20:0/18:1(11Z)) (SMP18331); De Novo Triacylglycerol Biosynthesis TG(18:0/20:0/18:1(9Z)) (SMP18332); De Novo Triacylglycerol Biosynthesis TG(18:0/20:0/18:2(9Z,12Z)) (SMP18336); De Novo Triacylglycerol Biosynthesis TG(18:0/20:0/18:3(6Z,9Z,12Z)) (SMP18337); De Novo Triacylglycerol Biosynthesis TG(18:0/20:0/18:3(9Z,12Z,15Z)) (SMP18341); De Novo Triacylglycerol Biosynthesis TG(18:0/20:0/18:4(6Z,9Z,12Z,15Z)) (SMP18342); De Novo Triacylglycerol Biosynthesis TG(18:0/20:0/20:0) (SMP15944); De Novo Triacylglycerol Biosynthesis TG(18:0/20:0/20:1(11Z)) (SMP15945); De Novo Triacylglycerol Biosynthesis TG(18:0/20:0/20:2(11Z,14Z)) (SMP32957); De Novo Triacylglycerol Biosynthesis TG(18:0/20:0/20:3(5Z,8Z,11Z)) (SMP18333); De Novo Triacylglycerol Biosynthesis TG(18:0/20:0/20:3(8Z,11Z,14Z)) (SMP32958); De Novo Triacylglycerol Biosynthesis TG(18:0/20:0/20:4(5Z,8Z,11Z,14Z)) (SMP15946); De Novo Triacylglycerol Biosynthesis TG(18:0/20:0/20:4(8Z,11Z,14Z,17Z)) (SMP18343); De Novo Triacylglycerol Biosynthesis TG(18:0/20:0/20:5(5Z,8Z,11Z,14Z,17Z)) (SMP18344); De Novo Triacylglycerol Biosynthesis TG(18:0/20:0/22:0) (SMP18327); De Novo Triacylglycerol Biosynthesis TG(18:0/20:0/22:1(13Z)) (SMP18334); De Novo Triacylglycerol Biosynthesis TG(18:0/20:0/22:2(13Z,16Z)) (SMP18338); De Novo Triacylglycerol Biosynthesis TG(18:0/20:0/22:4(7Z,10Z,13Z,16Z)) (SMP18339); De Novo Triacylglycerol Biosynthesis TG(18:0/20:0/22:5(4Z,7Z,10Z,13Z,16Z)) (SMP18340); De Novo Triacylglycerol Biosynthesis TG(18:0/20:0/22:5(7Z,10Z,13Z,16Z,19Z)) (SMP18345); De Novo Triacylglycerol Biosynthesis TG(18:0/20:0/22:6(4Z,7Z,10Z,13Z,16Z,19Z)) (SMP18346); De Novo Triacylglycerol Biosynthesis TG(18:0/20:0/24:0) (SMP18328); De Novo Triacylglycerol Biosynthesis TG(18:0/20:0/24:1(15Z)) (SMP18335); De Novo Triacylglycerol Biosynthesis TG(18:0/20:1(11Z)/14:1(9Z)) (SMP18490); De Novo Triacylglycerol Biosynthesis TG(18:0/20:1(11Z)/16:1(9Z)) (SMP18491); De Novo Triacylglycerol Biosynthesis TG(18:0/20:1(11Z)/18:0) (SMP18486); De Novo Triacylglycerol Biosynthesis TG(18:0/20:1(11Z)/18:1(11Z)) (SMP18492); De Novo Triacylglycerol Biosynthesis TG(18:0/20:1(11Z)/18:1(9Z)) (SMP18493); De Novo Triacylglycerol Biosynthesis TG(18:0/20:1(11Z)/18:2(9Z,12Z)) (SMP18497); De Novo Triacylglycerol Biosynthesis TG(18:0/20:1(11Z)/18:3(6Z,9Z,12Z)) (SMP18498); De Novo Triacylglycerol Biosynthesis TG(18:0/20:1(11Z)/18:3(9Z,12Z,15Z)) (SMP18502); De Novo Triacylglycerol Biosynthesis TG(18:0/20:1(11Z)/18:4(6Z,9Z,12Z,15Z)) (SMP18503); De Novo Triacylglycerol Biosynthesis TG(18:0/20:1(11Z)/20:0) (SMP18487); De Novo Triacylglycerol Biosynthesis TG(18:0/20:1(11Z)/20:1(11Z)) (SMP15952); De Novo Triacylglycerol Biosynthesis TG(18:0/20:1(11Z)/20:2(11Z,14Z)) (SMP32959); De Novo Triacylglycerol Biosynthesis TG(18:0/20:1(11Z)/20:3(5Z,8Z,11Z)) (SMP18494); De Novo Triacylglycerol Biosynthesis TG(18:0/20:1(11Z)/20:3(8Z,11Z,14Z)) (SMP32960); De Novo Triacylglycerol Biosynthesis TG(18:0/20:1(11Z)/20:4(5Z,8Z,11Z,14Z)) (SMP15953); De Novo Triacylglycerol Biosynthesis TG(18:0/20:1(11Z)/20:4(8Z,11Z,14Z,17Z)) (SMP18504); De Novo Triacylglycerol Biosynthesis TG(18:0/20:1(11Z)/20:5(5Z,8Z,11Z,14Z,17Z)) (SMP18505); De Novo Triacylglycerol Biosynthesis TG(18:0/20:1(11Z)/22:0) (SMP18488); De Novo Triacylglycerol Biosynthesis TG(18:0/20:1(11Z)/22:1(13Z)) (SMP18495); De Novo Triacylglycerol Biosynthesis TG(18:0/20:1(11Z)/22:2(13Z,16Z)) (SMP18499); De Novo Triacylglycerol Biosynthesis TG(18:0/20:1(11Z)/22:4(7Z,10Z,13Z,16Z)) (SMP18500); De Novo Triacylglycerol Biosynthesis TG(18:0/20:1(11Z)/22:5(4Z,7Z,10Z,13Z,16Z)) (SMP18501); De Novo Triacylglycerol Biosynthesis TG(18:0/20:1(11Z)/22:5(7Z,10Z,13Z,16Z,19Z)) (SMP18506); De Novo Triacylglycerol Biosynthesis TG(18:0/20:1(11Z)/22:6(4Z,7Z,10Z,13Z,16Z,19Z)) (SMP18507); De Novo Triacylglycerol Biosynthesis TG(18:0/20:1(11Z)/24:0) (SMP18489); De Novo Triacylglycerol Biosynthesis TG(18:0/20:1(11Z)/24:1(15Z)) (SMP18496); De Novo Triacylglycerol Biosynthesis TG(18:0/20:2(11Z,14Z)/14:1(9Z)) (SMP32961); De Novo Triacylglycerol Biosynthesis TG(18:0/20:2(11Z,14Z)/16:1(9Z)) (SMP32962); De Novo Triacylglycerol Biosynthesis TG(18:0/20:2(11Z,14Z)/18:0) (SMP32963); De Novo Triacylglycerol Biosynthesis TG(18:0/20:2(11Z,14Z)/18:1(11Z)) (SMP32964); De Novo Triacylglycerol Biosynthesis TG(18:0/20:2(11Z,14Z)/18:1(9Z)) (SMP32965); De Novo Triacylglycerol Biosynthesis TG(18:0/20:2(11Z,14Z)/18:2(9Z,12Z)) (SMP32966); De Novo Triacylglycerol Biosynthesis TG(18:0/20:2(11Z,14Z)/18:3(6Z,9Z,12Z)) (SMP32967); De Novo Triacylglycerol Biosynthesis TG(18:0/20:2(11Z,14Z)/18:3(9Z,12Z,15Z)) (SMP32968); De Novo Triacylglycerol Biosynthesis TG(18:0/20:2(11Z,14Z)/18:4(6Z,9Z,12Z,15Z)) (SMP32969); De Novo Triacylglycerol Biosynthesis TG(18:0/20:2(11Z,14Z)/20:0) (SMP32970); De Novo Triacylglycerol Biosynthesis TG(18:0/20:2(11Z,14Z)/20:1(11Z)) (SMP32971); De Novo Triacylglycerol Biosynthesis TG(18:0/20:2(11Z,14Z)/20:2(11Z,14Z)) (SMP32972); De Novo Triacylglycerol Biosynthesis TG(18:0/20:2(11Z,14Z)/20:3(5Z,8Z,11Z)) (SMP32973); De Novo Triacylglycerol Biosynthesis TG(18:0/20:2(11Z,14Z)/20:3(8Z,11Z,14Z)) (SMP32974); De Novo Triacylglycerol Biosynthesis TG(18:0/20:2(11Z,14Z)/20:4(5Z,8Z,11Z,14Z)) (SMP32975); De Novo Triacylglycerol Biosynthesis TG(18:0/20:2(11Z,14Z)/20:4(8Z,11Z,14Z,17Z)) (SMP32976); De Novo Triacylglycerol Biosynthesis TG(18:0/20:2(11Z,14Z)/20:5(5Z,8Z,11Z,14Z,17Z)) (SMP32977); De Novo Triacylglycerol Biosynthesis TG(18:0/20:2(11Z,14Z)/22:0) (SMP32978); De Novo Triacylglycerol Biosynthesis TG(18:0/20:2(11Z,14Z)/22:1(13Z)) (SMP32979); De Novo Triacylglycerol Biosynthesis TG(18:0/20:2(11Z,14Z)/22:2(13Z,16Z)) (SMP32980); De Novo Triacylglycerol Biosynthesis TG(18:0/20:2(11Z,14Z)/22:4(7Z,10Z,13Z,16Z)) (SMP32981); De Novo Triacylglycerol Biosynthesis TG(18:0/20:2(11Z,14Z)/22:5(4Z,7Z,10Z,13Z,16Z)) (SMP32982); De Novo Triacylglycerol Biosynthesis TG(18:0/20:2(11Z,14Z)/22:5(7Z,10Z,13Z,16Z,19Z)) (SMP32983); De Novo Triacylglycerol Biosynthesis TG(18:0/20:2(11Z,14Z)/22:6(4Z,7Z,10Z,13Z,16Z,19Z)) (SMP32984); De Novo Triacylglycerol Biosynthesis TG(18:0/20:2(11Z,14Z)/24:0) (SMP32985); De Novo Triacylglycerol Biosynthesis TG(18:0/20:2(11Z,14Z)/24:1(15Z)) (SMP32986); De Novo Triacylglycerol Biosynthesis TG(18:0/20:3(5Z,8Z,11Z)/14:1(9Z)) (SMP18512); De Novo Triacylglycerol Biosynthesis TG(18:0/20:3(5Z,8Z,11Z)/16:1(9Z)) (SMP18513); De Novo Triacylglycerol Biosynthesis TG(18:0/20:3(5Z,8Z,11Z)/18:0) (SMP18508); De Novo Triacylglycerol Biosynthesis TG(18:0/20:3(5Z,8Z,11Z)/18:1(11Z)) (SMP18514); De Novo Triacylglycerol Biosynthesis TG(18:0/20:3(5Z,8Z,11Z)/18:1(9Z)) (SMP18515); De Novo Triacylglycerol Biosynthesis TG(18:0/20:3(5Z,8Z,11Z)/18:2(9Z,12Z)) (SMP18520); De Novo Triacylglycerol Biosynthesis TG(18:0/20:3(5Z,8Z,11Z)/18:3(6Z,9Z,12Z)) (SMP18521); De Novo Triacylglycerol Biosynthesis TG(18:0/20:3(5Z,8Z,11Z)/18:3(9Z,12Z,15Z)) (SMP18526); De Novo Triacylglycerol Biosynthesis TG(18:0/20:3(5Z,8Z,11Z)/18:4(6Z,9Z,12Z,15Z)) (SMP18527); De Novo Triacylglycerol Biosynthesis TG(18:0/20:3(5Z,8Z,11Z)/20:0) (SMP18509); De Novo Triacylglycerol Biosynthesis TG(18:0/20:3(5Z,8Z,11Z)/20:1(11Z)) (SMP18516); De Novo Triacylglycerol Biosynthesis TG(18:0/20:3(5Z,8Z,11Z)/20:2(11Z,14Z)) (SMP32987); De Novo Triacylglycerol Biosynthesis TG(18:0/20:3(5Z,8Z,11Z)/20:3(5Z,8Z,11Z)) (SMP18517); De Novo Triacylglycerol Biosynthesis TG(18:0/20:3(5Z,8Z,11Z)/20:3(8Z,11Z,14Z)) (SMP32988); De Novo Triacylglycerol Biosynthesis TG(18:0/20:3(5Z,8Z,11Z)/20:4(5Z,8Z,11Z,14Z)) (SMP18522); De Novo Triacylglycerol Biosynthesis TG(18:0/20:3(5Z,8Z,11Z)/20:4(8Z,11Z,14Z,17Z)) (SMP18528); De Novo Triacylglycerol Biosynthesis TG(18:0/20:3(5Z,8Z,11Z)/20:5(5Z,8Z,11Z,14Z,17Z)) (SMP18529); De Novo Triacylglycerol Biosynthesis TG(18:0/20:3(5Z,8Z,11Z)/22:0) (SMP18510); De Novo Triacylglycerol Biosynthesis TG(18:0/20:3(5Z,8Z,11Z)/22:1(13Z)) (SMP18518); De Novo Triacylglycerol Biosynthesis TG(18:0/20:3(5Z,8Z,11Z)/22:2(13Z,16Z)) (SMP18523); De Novo Triacylglycerol Biosynthesis TG(18:0/20:3(5Z,8Z,11Z)/22:4(7Z,10Z,13Z,16Z)) (SMP18524); De Novo Triacylglycerol Biosynthesis TG(18:0/20:3(5Z,8Z,11Z)/22:5(4Z,7Z,10Z,13Z,16Z)) (SMP18525); De Novo Triacylglycerol Biosynthesis TG(18:0/20:3(5Z,8Z,11Z)/22:5(7Z,10Z,13Z,16Z,19Z)) (SMP18530); De Novo Triacylglycerol Biosynthesis TG(18:0/20:3(5Z,8Z,11Z)/22:6(4Z,7Z,10Z,13Z,16Z,19Z)) (SMP18531); De Novo Triacylglycerol Biosynthesis TG(18:0/20:3(5Z,8Z,11Z)/24:0) (SMP18511); De Novo Triacylglycerol Biosynthesis TG(18:0/20:3(5Z,8Z,11Z)/24:1(15Z)) (SMP18519); De Novo Triacylglycerol Biosynthesis TG(18:0/20:3(8Z,11Z,14Z)/14:1(9Z)) (SMP32989); De Novo Triacylglycerol Biosynthesis TG(18:0/20:3(8Z,11Z,14Z)/16:1(9Z)) (SMP32990); De Novo Triacylglycerol Biosynthesis TG(18:0/20:3(8Z,11Z,14Z)/18:0) (SMP32991); De Novo Triacylglycerol Biosynthesis TG(18:0/20:3(8Z,11Z,14Z)/18:1(11Z)) (SMP32992); De Novo Triacylglycerol Biosynthesis TG(18:0/20:3(8Z,11Z,14Z)/18:1(9Z)) (SMP32993); De Novo Triacylglycerol Biosynthesis TG(18:0/20:3(8Z,11Z,14Z)/18:2(9Z,12Z)) (SMP32994); De Novo Triacylglycerol Biosynthesis TG(18:0/20:3(8Z,11Z,14Z)/18:3(6Z,9Z,12Z)) (SMP32995); De Novo Triacylglycerol Biosynthesis TG(18:0/20:3(8Z,11Z,14Z)/18:3(9Z,12Z,15Z)) (SMP32996); De Novo Triacylglycerol Biosynthesis TG(18:0/20:3(8Z,11Z,14Z)/18:4(6Z,9Z,12Z,15Z)) (SMP32997); De Novo Triacylglycerol Biosynthesis TG(18:0/20:3(8Z,11Z,14Z)/20:0) (SMP32998); De Novo Triacylglycerol Biosynthesis TG(18:0/20:3(8Z,11Z,14Z)/20:1(11Z)) (SMP32999); De Novo Triacylglycerol Biosynthesis TG(18:0/20:3(8Z,11Z,14Z)/20:2(11Z,14Z)) (SMP33000); De Novo Triacylglycerol Biosynthesis TG(18:0/20:3(8Z,11Z,14Z)/20:3(5Z,8Z,11Z)) (SMP33001); De Novo Triacylglycerol Biosynthesis TG(18:0/20:3(8Z,11Z,14Z)/20:3(8Z,11Z,14Z)) (SMP33002); De Novo Triacylglycerol Biosynthesis TG(18:0/20:3(8Z,11Z,14Z)/20:4(5Z,8Z,11Z,14Z)) (SMP33003); De Novo Triacylglycerol Biosynthesis TG(18:0/20:3(8Z,11Z,14Z)/20:4(8Z,11Z,14Z,17Z)) (SMP33004); De Novo Triacylglycerol Biosynthesis TG(18:0/20:3(8Z,11Z,14Z)/20:5(5Z,8Z,11Z,14Z,17Z)) (SMP33005); De Novo Triacylglycerol Biosynthesis TG(18:0/20:3(8Z,11Z,14Z)/22:0) (SMP33006); De Novo Triacylglycerol Biosynthesis TG(18:0/20:3(8Z,11Z,14Z)/22:1(13Z)) (SMP33007); De Novo Triacylglycerol Biosynthesis TG(18:0/20:3(8Z,11Z,14Z)/22:2(13Z,16Z)) (SMP33008); De Novo Triacylglycerol Biosynthesis TG(18:0/20:3(8Z,11Z,14Z)/22:4(7Z,10Z,13Z,16Z)) (SMP33009); De Novo Triacylglycerol Biosynthesis TG(18:0/20:3(8Z,11Z,14Z)/22:5(4Z,7Z,10Z,13Z,16Z)) (SMP33010); De Novo Triacylglycerol Biosynthesis TG(18:0/20:3(8Z,11Z,14Z)/22:5(7Z,10Z,13Z,16Z,19Z)) (SMP33011); De Novo Triacylglycerol Biosynthesis TG(18:0/20:3(8Z,11Z,14Z)/22:6(4Z,7Z,10Z,13Z,16Z,19Z)) (SMP33012); De Novo Triacylglycerol Biosynthesis TG(18:0/20:3(8Z,11Z,14Z)/24:0) (SMP33013); De Novo Triacylglycerol Biosynthesis TG(18:0/20:3(8Z,11Z,14Z)/24:1(15Z)) (SMP33014); De Novo Triacylglycerol Biosynthesis TG(18:0/20:4(5Z,8Z,11Z,14Z)/14:1(9Z)) (SMP18628); De Novo Triacylglycerol Biosynthesis TG(18:0/20:4(5Z,8Z,11Z,14Z)/16:1(9Z)) (SMP18629); De Novo Triacylglycerol Biosynthesis TG(18:0/20:4(5Z,8Z,11Z,14Z)/18:0) (SMP18624); De Novo Triacylglycerol Biosynthesis TG(18:0/20:4(5Z,8Z,11Z,14Z)/18:1(11Z)) (SMP18630); De Novo Triacylglycerol Biosynthesis TG(18:0/20:4(5Z,8Z,11Z,14Z)/18:1(9Z)) (SMP18631); De Novo Triacylglycerol Biosynthesis TG(18:0/20:4(5Z,8Z,11Z,14Z)/18:2(9Z,12Z)) (SMP18636); De Novo Triacylglycerol Biosynthesis TG(18:0/20:4(5Z,8Z,11Z,14Z)/18:3(6Z,9Z,12Z)) (SMP18637); De Novo Triacylglycerol Biosynthesis TG(18:0/20:4(5Z,8Z,11Z,14Z)/18:3(9Z,12Z,15Z)) (SMP18641); De Novo Triacylglycerol Biosynthesis TG(18:0/20:4(5Z,8Z,11Z,14Z)/18:4(6Z,9Z,12Z,15Z)) (SMP18642); De Novo Triacylglycerol Biosynthesis TG(18:0/20:4(5Z,8Z,11Z,14Z)/20:0) (SMP18625); De Novo Triacylglycerol Biosynthesis TG(18:0/20:4(5Z,8Z,11Z,14Z)/20:1(11Z)) (SMP18632); De Novo Triacylglycerol Biosynthesis TG(18:0/20:4(5Z,8Z,11Z,14Z)/20:2(11Z,14Z)) (SMP33015); De Novo Triacylglycerol Biosynthesis TG(18:0/20:4(5Z,8Z,11Z,14Z)/20:3(5Z,8Z,11Z)) (SMP18633); De Novo Triacylglycerol Biosynthesis TG(18:0/20:4(5Z,8Z,11Z,14Z)/20:3(8Z,11Z,14Z)) (SMP33016); De Novo Triacylglycerol Biosynthesis TG(18:0/20:4(5Z,8Z,11Z,14Z)/20:4(5Z,8Z,11Z,14Z)) (SMP15958); De Novo Triacylglycerol Biosynthesis TG(18:0/20:4(5Z,8Z,11Z,14Z)/20:4(8Z,11Z,14Z,17Z)) (SMP18643); De Novo Triacylglycerol Biosynthesis TG(18:0/20:4(5Z,8Z,11Z,14Z)/20:5(5Z,8Z,11Z,14Z,17Z)) (SMP18644); De Novo Triacylglycerol Biosynthesis TG(18:0/20:4(5Z,8Z,11Z,14Z)/22:0) (SMP18626); De Novo Triacylglycerol Biosynthesis TG(18:0/20:4(5Z,8Z,11Z,14Z)/22:1(13Z)) (SMP18634); De Novo Triacylglycerol Biosynthesis TG(18:0/20:4(5Z,8Z,11Z,14Z)/22:2(13Z,16Z)) (SMP18638); De Novo Triacylglycerol Biosynthesis TG(18:0/20:4(5Z,8Z,11Z,14Z)/22:4(7Z,10Z,13Z,16Z)) (SMP18639); De Novo Triacylglycerol Biosynthesis TG(18:0/20:4(5Z,8Z,11Z,14Z)/22:5(4Z,7Z,10Z,13Z,16Z)) (SMP18640); De Novo Triacylglycerol Biosynthesis TG(18:0/20:4(5Z,8Z,11Z,14Z)/22:5(7Z,10Z,13Z,16Z,19Z)) (SMP18645); De Novo Triacylglycerol Biosynthesis TG(18:0/20:4(5Z,8Z,11Z,14Z)/22:6(4Z,7Z,10Z,13Z,16Z,19Z)) (SMP18646); De Novo Triacylglycerol Biosynthesis TG(18:0/20:4(5Z,8Z,11Z,14Z)/24:0) (SMP18627); De Novo Triacylglycerol Biosynthesis TG(18:0/20:4(5Z,8Z,11Z,14Z)/24:1(15Z)) (SMP18635); De Novo Triacylglycerol Biosynthesis TG(18:0/20:4(8Z,11Z,14Z,17Z)/14:1(9Z)) (SMP18771); De Novo Triacylglycerol Biosynthesis TG(18:0/20:4(8Z,11Z,14Z,17Z)/16:1(9Z)) (SMP18772); De Novo Triacylglycerol Biosynthesis TG(18:0/20:4(8Z,11Z,14Z,17Z)/18:0) (SMP18767); De Novo Triacylglycerol Biosynthesis TG(18:0/20:4(8Z,11Z,14Z,17Z)/18:1(11Z)) (SMP18773); De Novo Triacylglycerol Biosynthesis TG(18:0/20:4(8Z,11Z,14Z,17Z)/18:1(9Z)) (SMP18774); De Novo Triacylglycerol Biosynthesis TG(18:0/20:4(8Z,11Z,14Z,17Z)/18:2(9Z,12Z)) (SMP18779); De Novo Triacylglycerol Biosynthesis TG(18:0/20:4(8Z,11Z,14Z,17Z)/18:3(6Z,9Z,12Z)) (SMP18780); De Novo Triacylglycerol Biosynthesis TG(18:0/20:4(8Z,11Z,14Z,17Z)/18:3(9Z,12Z,15Z)) (SMP18785); De Novo Triacylglycerol Biosynthesis TG(18:0/20:4(8Z,11Z,14Z,17Z)/18:4(6Z,9Z,12Z,15Z)) (SMP18786); De Novo Triacylglycerol Biosynthesis TG(18:0/20:4(8Z,11Z,14Z,17Z)/20:0) (SMP18768); De Novo Triacylglycerol Biosynthesis TG(18:0/20:4(8Z,11Z,14Z,17Z)/20:1(11Z)) (SMP18775); De Novo Triacylglycerol Biosynthesis TG(18:0/20:4(8Z,11Z,14Z,17Z)/20:2(11Z,14Z)) (SMP33017); De Novo Triacylglycerol Biosynthesis TG(18:0/20:4(8Z,11Z,14Z,17Z)/20:3(5Z,8Z,11Z)) (SMP18776); De Novo Triacylglycerol Biosynthesis TG(18:0/20:4(8Z,11Z,14Z,17Z)/20:3(8Z,11Z,14Z)) (SMP33018); De Novo Triacylglycerol Biosynthesis TG(18:0/20:4(8Z,11Z,14Z,17Z)/20:4(5Z,8Z,11Z,14Z)) (SMP18781); De Novo Triacylglycerol Biosynthesis TG(18:0/20:4(8Z,11Z,14Z,17Z)/20:4(8Z,11Z,14Z,17Z)) (SMP18787); De Novo Triacylglycerol Biosynthesis TG(18:0/20:4(8Z,11Z,14Z,17Z)/20:5(5Z,8Z,11Z,14Z,17Z)) (SMP18788); De Novo Triacylglycerol Biosynthesis TG(18:0/20:4(8Z,11Z,14Z,17Z)/22:0) (SMP18769); De Novo Triacylglycerol Biosynthesis TG(18:0/20:4(8Z,11Z,14Z,17Z)/22:1(13Z)) (SMP18777); De Novo Triacylglycerol Biosynthesis TG(18:0/20:4(8Z,11Z,14Z,17Z)/22:2(13Z,16Z)) (SMP18782); De Novo Triacylglycerol Biosynthesis TG(18:0/20:4(8Z,11Z,14Z,17Z)/22:4(7Z,10Z,13Z,16Z)) (SMP18783); De Novo Triacylglycerol Biosynthesis TG(18:0/20:4(8Z,11Z,14Z,17Z)/22:5(4Z,7Z,10Z,13Z,16Z)) (SMP18784); De Novo Triacylglycerol Biosynthesis TG(18:0/20:4(8Z,11Z,14Z,17Z)/22:5(7Z,10Z,13Z,16Z,19Z)) (SMP18789); De Novo Triacylglycerol Biosynthesis TG(18:0/20:4(8Z,11Z,14Z,17Z)/22:6(4Z,7Z,10Z,13Z,16Z,19Z)) (SMP18790); De Novo Triacylglycerol Biosynthesis TG(18:0/20:4(8Z,11Z,14Z,17Z)/24:0) (SMP18770); De Novo Triacylglycerol Biosynthesis TG(18:0/20:4(8Z,11Z,14Z,17Z)/24:1(15Z)) (SMP18778); De Novo Triacylglycerol Biosynthesis TG(18:0/20:5(5Z,8Z,11Z,14Z,17Z)/14:1(9Z)) (SMP18795); De Novo Triacylglycerol Biosynthesis TG(18:0/20:5(5Z,8Z,11Z,14Z,17Z)/16:1(9Z)) (SMP18796); De Novo Triacylglycerol Biosynthesis TG(18:0/20:5(5Z,8Z,11Z,14Z,17Z)/18:0) (SMP18791); De Novo Triacylglycerol Biosynthesis TG(18:0/20:5(5Z,8Z,11Z,14Z,17Z)/18:1(11Z)) (SMP18797); De Novo Triacylglycerol Biosynthesis TG(18:0/20:5(5Z,8Z,11Z,14Z,17Z)/18:1(9Z)) (SMP18798); De Novo Triacylglycerol Biosynthesis TG(18:0/20:5(5Z,8Z,11Z,14Z,17Z)/18:2(9Z,12Z)) (SMP18803); De Novo Triacylglycerol Biosynthesis TG(18:0/20:5(5Z,8Z,11Z,14Z,17Z)/18:3(6Z,9Z,12Z)) (SMP18804); De Novo Triacylglycerol Biosynthesis TG(18:0/20:5(5Z,8Z,11Z,14Z,17Z)/18:3(9Z,12Z,15Z)) (SMP18809); De Novo Triacylglycerol Biosynthesis TG(18:0/20:5(5Z,8Z,11Z,14Z,17Z)/18:4(6Z,9Z,12Z,15Z)) (SMP18810); De Novo Triacylglycerol Biosynthesis TG(18:0/20:5(5Z,8Z,11Z,14Z,17Z)/20:0) (SMP18792); De Novo Triacylglycerol Biosynthesis TG(18:0/20:5(5Z,8Z,11Z,14Z,17Z)/20:1(11Z)) (SMP18799); De Novo Triacylglycerol Biosynthesis TG(18:0/20:5(5Z,8Z,11Z,14Z,17Z)/20:2(11Z,14Z)) (SMP33019); De Novo Triacylglycerol Biosynthesis TG(18:0/20:5(5Z,8Z,11Z,14Z,17Z)/20:3(5Z,8Z,11Z)) (SMP18800); De Novo Triacylglycerol Biosynthesis TG(18:0/20:5(5Z,8Z,11Z,14Z,17Z)/20:3(8Z,11Z,14Z)) (SMP33020); De Novo Triacylglycerol Biosynthesis TG(18:0/20:5(5Z,8Z,11Z,14Z,17Z)/20:4(5Z,8Z,11Z,14Z)) (SMP18805); De Novo Triacylglycerol Biosynthesis TG(18:0/20:5(5Z,8Z,11Z,14Z,17Z)/20:4(8Z,11Z,14Z,17Z)) (SMP18811); De Novo Triacylglycerol Biosynthesis TG(18:0/20:5(5Z,8Z,11Z,14Z,17Z)/20:5(5Z,8Z,11Z,14Z,17Z)) (SMP18812); De Novo Triacylglycerol Biosynthesis TG(18:0/20:5(5Z,8Z,11Z,14Z,17Z)/22:0) (SMP18793); De Novo Triacylglycerol Biosynthesis TG(18:0/20:5(5Z,8Z,11Z,14Z,17Z)/22:1(13Z)) (SMP18801); De Novo Triacylglycerol Biosynthesis TG(18:0/20:5(5Z,8Z,11Z,14Z,17Z)/22:2(13Z,16Z)) (SMP18806); De Novo Triacylglycerol Biosynthesis TG(18:0/20:5(5Z,8Z,11Z,14Z,17Z)/22:4(7Z,10Z,13Z,16Z)) (SMP18807); De Novo Triacylglycerol Biosynthesis TG(18:0/20:5(5Z,8Z,11Z,14Z,17Z)/22:5(4Z,7Z,10Z,13Z,16Z)) (SMP18808); De Novo Triacylglycerol Biosynthesis TG(18:0/20:5(5Z,8Z,11Z,14Z,17Z)/22:5(7Z,10Z,13Z,16Z,19Z)) (SMP18813); De Novo Triacylglycerol Biosynthesis TG(18:0/20:5(5Z,8Z,11Z,14Z,17Z)/22:6(4Z,7Z,10Z,13Z,16Z,19Z)) (SMP18814); De Novo Triacylglycerol Biosynthesis TG(18:0/20:5(5Z,8Z,11Z,14Z,17Z)/24:0) (SMP18794); De Novo Triacylglycerol Biosynthesis TG(18:0/20:5(5Z,8Z,11Z,14Z,17Z)/24:1(15Z)) (SMP18802); De Novo Triacylglycerol Biosynthesis TG(18:0/22:0/14:1(9Z)) (SMP18351); De Novo Triacylglycerol Biosynthesis TG(18:0/22:0/16:1(9Z)) (SMP18352); De Novo Triacylglycerol Biosynthesis TG(18:0/22:0/18:0) (SMP18347); De Novo Triacylglycerol Biosynthesis TG(18:0/22:0/18:1(11Z)) (SMP18353); De Novo Triacylglycerol Biosynthesis TG(18:0/22:0/18:1(9Z)) (SMP18354); De Novo Triacylglycerol Biosynthesis TG(18:0/22:0/18:2(9Z,12Z)) (SMP18359); De Novo Triacylglycerol Biosynthesis TG(18:0/22:0/18:3(6Z,9Z,12Z)) (SMP18360); De Novo Triacylglycerol Biosynthesis TG(18:0/22:0/18:3(9Z,12Z,15Z)) (SMP18365); De Novo Triacylglycerol Biosynthesis TG(18:0/22:0/18:4(6Z,9Z,12Z,15Z)) (SMP18366); De Novo Triacylglycerol Biosynthesis TG(18:0/22:0/20:0) (SMP18348); De Novo Triacylglycerol Biosynthesis TG(18:0/22:0/20:1(11Z)) (SMP18355); De Novo Triacylglycerol Biosynthesis TG(18:0/22:0/20:2(11Z,14Z)) (SMP33021); De Novo Triacylglycerol Biosynthesis TG(18:0/22:0/20:3(5Z,8Z,11Z)) (SMP18356); De Novo Triacylglycerol Biosynthesis TG(18:0/22:0/20:3(8Z,11Z,14Z)) (SMP33022); De Novo Triacylglycerol Biosynthesis TG(18:0/22:0/20:4(5Z,8Z,11Z,14Z)) (SMP18361); De Novo Triacylglycerol Biosynthesis TG(18:0/22:0/20:4(8Z,11Z,14Z,17Z)) (SMP18367); De Novo Triacylglycerol Biosynthesis TG(18:0/22:0/20:5(5Z,8Z,11Z,14Z,17Z)) (SMP18368); De Novo Triacylglycerol Biosynthesis TG(18:0/22:0/22:0) (SMP18349); De Novo Triacylglycerol Biosynthesis TG(18:0/22:0/22:1(13Z)) (SMP18357); De Novo Triacylglycerol Biosynthesis TG(18:0/22:0/22:2(13Z,16Z)) (SMP18362); De Novo Triacylglycerol Biosynthesis TG(18:0/22:0/22:4(7Z,10Z,13Z,16Z)) (SMP18363); De Novo Triacylglycerol Biosynthesis TG(18:0/22:0/22:5(4Z,7Z,10Z,13Z,16Z)) (SMP18364); De Novo Triacylglycerol Biosynthesis TG(18:0/22:0/22:5(7Z,10Z,13Z,16Z,19Z)) (SMP18369); De Novo Triacylglycerol Biosynthesis TG(18:0/22:0/22:6(4Z,7Z,10Z,13Z,16Z,19Z)) (SMP18370)

Protein: Glycerol-3-phosphate acyltransferase 1, mitochondrial (gene GPAM, UniProt Q9HCL2, HMDBP00838, locus 10q25.2); also called GPAT-1 (part 97 of 163)